Pathway: Metabolic pathways - Pempheris klunzingeri (part 8 of 11)
KEGG pathway pklu01100
Organism: Pempheris klunzingeri (Eukaryotes > Animals > Fishes > other Teleostei)
The steps and any description are KEGG's general ones. This genome's genes are matched to them by orthology.
Only part of this genome's gene assignments is listed here.

Further reactions
* 1-Phosphatidyl-D-myo-inositol <=> Inositol 1-phosphate. 1-Phosphatidyl-D-myo-inositol + H2O <=> Inositol 1-phosphate + 1,2-Diacyl-sn-glycerol (R03332, EC 3.1.4.11). Catalysed by phosphatidylinositol phospholipase C, gamma-1: 139202364, plcg1; phosphatidylinositol phospholipase C, delta: plcd4b, 139214708, plcd3a, 139219741, plcd1a, plcd4a; phosphatidylinositol phospholipase C, beta: plcb1, plcb2, plcb1l, 139217519, plcb3; phosphatidylinositol phospholipase C, gamma-2: plcg2; phosphatidylinositol phospholipase C, epsilon: plce1; phosphatidylinositol phospholipase C, zeta: 139201521; phosphatidylinositol phospholipase C, eta: plch1, plch2b, plch2a.
* myo-Inositol + CDP-diacylglycerol <=> 1-Phosphatidyl-D-myo-inositol. CDP-diacylglycerol + myo-Inositol <=> CMP + 1-Phosphatidyl-D-myo-inositol (R01802, EC 2.7.8.11). Catalysed by CDP-diacylglycerol--inositol 3-phosphatidyltransferase: cdipt (139217200).
* 1-Phosphatidyl-D-myo-inositol <=> 1-Phosphatidyl-1D-myo-inositol 3-phosphate. ATP + 1-Phosphatidyl-D-myo-inositol <=> ADP + 1-Phosphatidyl-1D-myo-inositol 3-phosphate (R03362, EC 2.7.1.137, 2.7.1.154). Catalysed by phosphatidylinositol 3-kinase: pik3c3 (139222816); phosphatidylinositol-4-phosphate 3-kinase: pik3c2a (139200948), pik3c2g (139201520), pik3c2b (139209767).
* 1-Phosphatidyl-D-myo-inositol <=> 1-Phosphatidyl-1D-myo-inositol 3-phosphate. 1-Phosphatidyl-1D-myo-inositol 3-phosphate + H2O <=> 1-Phosphatidyl-D-myo-inositol + Orthophosphate (R03363, EC 3.1.3.64, 3.1.3.67). Catalysed by myotubularin: mtm1 (139222601); phosphatidylinositol-3,4,5-trisphosphate 3-phosphatase and dual-specificity protein phosphatase PTEN: 139210739, ptenb (139219624).
* 1-Phosphatidyl-D-myo-inositol <=> 1-Phosphatidyl-1D-myo-inositol 4-phosphate. 1-Phosphatidyl-1D-myo-inositol 4-phosphate + H2O <=> 1-Phosphatidyl-D-myo-inositol + Orthophosphate (R11680, EC 3.1.3.-). Catalysed by phosphatidylinositol 4-phosphatase: sacm1lb (139205620), sacm1la (139215109); phosphatidylinositol 4-phosphatase: inpp5f (139210953).
* 1-Phosphatidyl-1D-myo-inositol 4-phosphate <=> 1-Phosphatidyl-D-myo-inositol 4,5-bisphosphate. 1-Phosphatidyl-D-myo-inositol 4,5-bisphosphate + H2O <=> 1-Phosphatidyl-1D-myo-inositol 4-phosphate + Orthophosphate (R04404, EC 3.1.3.36). Catalysed by inositol polyphosphate 5-phosphatase INPP5B/F: inpp5b (139205413), ocrl (139206846); inositol polyphosphate 5-phosphatase INPP5E: inpp5e (139203913); synaptojanin: synj1 (139213540).
* 1-Phosphatidyl-1D-myo-inositol 4-phosphate <=> 1-Phosphatidyl-1D-myo-inositol 3,4-bisphosphate. ATP + 1-Phosphatidyl-1D-myo-inositol 4-phosphate <=> ADP + 1-Phosphatidyl-1D-myo-inositol 3,4-bisphosphate (R05795, EC 2.7.1.154). Catalysed by phosphatidylinositol-4-phosphate 3-kinase: pik3c2a, pik3c2g, pik3c2b.
* 1-Phosphatidyl-1D-myo-inositol 3,4-bisphosphate <=> 1-Phosphatidyl-1D-myo-inositol 3-phosphate. 1-Phosphatidyl-1D-myo-inositol 3,4-bisphosphate + H2O <=> 1-Phosphatidyl-1D-myo-inositol 3-phosphate + Orthophosphate (R07299, EC 3.1.3.66). Catalysed by inositol polyphosphate-4-phosphatase: inpp4aa, 139223480, inpp4b.
* (GlcN)1 (Ino(acyl)-P)1 (Man)4 (EtN)1 (P)1 <=> (GlcN)1 (Ino(acyl)-P)1 (Man)4 (EtN)2 (P)2. Phosphatidylethanolamine + G00140 <=> 1,2-Diacyl-sn-glycerol + G00141 (R05923, EC 2.7.-.-). Catalysed by GPI ethanolamine phosphate transferase 2/3 subunit F: pigf.
* (GlcN)1 (Ino(acyl)-P)1 (Man)4 (EtN)2 (P)2 <=> (GlcN)1 (Ino(acyl)-P)1 (Man)4 (EtN)3 (P)3. Phosphatidylethanolamine + G00141 <=> 1,2-Diacyl-sn-glycerol + G00151 (R05924, EC 2.7.-.-). Catalysed by GPI ethanolamine phosphate transferase 2/3 subunit F: pigf; ethanolamine phosphate transferase 2 subunit G: pigg.
* Menaquinone <=> Menaquinol. Menaquinone + H+ + NADH <=> Menaquinol + NAD+ (R02964, EC 1.6.5.2). Catalysed by NAD(P)H dehydrogenase (quinone): nqo1 (139201211), 139208650.
* 2-Polyprenyl-6-methoxy-1,4-benzoquinone <=> 2-Polyprenyl-3-methyl-6-methoxy-1,4-benzoquinone. 2-Polyprenyl-6-methoxy-1,4-benzoquinone + S-Adenosyl-L-methionine <=> 2-Polyprenyl-3-methyl-6-methoxy-1,4-benzoquinone + S-Adenosyl-L-homocysteine (R08774). Catalysed by 2-methoxy-6-polyprenyl-1,4-benzoquinol methylase: coq5.
* L-Homocysteine <=> L-Methionine. S-Methyl-L-methionine + L-Homocysteine <=> 2 L-Methionine (R11063, EC 2.1.1.10). Catalysed by homocysteine S-methyltransferase: 139203217.
* UDP-glucose <=> D-Glucose 1-phosphate. UDP-glucose + H2O <=> UMP + D-Glucose 1-phosphate (R00287, EC 3.6.1.9). Catalysed by ectonucleotide pyrophosphatase/phosphodiesterase family member 1/3: 139215468, enpp1.
* Sucrose <=> D-Glucose + D-Fructose. Sucrose + H2O <=> D-Fructose + D-Glucose (R00801, EC 3.2.1.20). Catalysed by lysosomal alpha-glucosidase: gaa2 (139198735), gaa (139216482); neutral alpha-glucosidase C: ganc (139212013).
* D-Glucose 1-phosphate <=> alpha-D-Glucose 1,6-bisphosphate. 3-Phospho-D-glyceroyl phosphate + D-Glucose 1-phosphate <=> 3-Phospho-D-glycerate + alpha-D-Glucose 1,6-bisphosphate (R01660, EC 2.7.1.106). Catalysed by glucose-1,6-bisphosphate synthase: pgm2l1 (139199743).
* alpha,alpha-Trehalose <=> D-Glucose. alpha,alpha-Trehalose + H2O <=> 2 D-Glucose (R00010, EC 3.2.1.28). Catalysed by alpha,alpha-trehalase: treh (139199792).
* Cellobiose <=> D-Glucose. Cellobiose + H2O <=> 2 D-Glucose (R00306, EC 3.2.1.21). Catalysed by beta-glucosidase: gba3.
* Cellodextrin <=> Cellobiose. Cellodextrin + (n-2) H2O <=> (n-2) D-Glucose + Cellobiose (R02887, EC 3.2.1.21). Catalysed by beta-glucosidase: gba3.
* beta-D-Glucoside <=> D-Glucose. beta-D-Glucoside + H2O <=> D-Glucose + ROH (R03527, EC 3.2.1.21). Catalysed by beta-glucosidase: gba3.
* UDP-glucuronate <=> D-Glucuronate. UDP-glucuronate + H2O <=> UDP + D-Glucuronate (R08615, EC 2.4.1.17). Catalysed by glucuronosyltransferase: 139208240, 139213999.
* D-Glucuronolactone <=> D-Glucarate. D-Glucuronolactone + NAD+ + 2 H2O <=> D-Glucarate + NADH + H+ (R02957, EC 1.2.1.3). Catalysed by aldehyde dehydrogenase (NAD+): 139199687, 139199695, 139204950, aldh3a2b, aldh16a1; aldehyde dehydrogenase family 9 member A1: 139203011, aldh9a1b; aldehyde dehydrogenase family 7 member A1: aldh7a1.
* L-Arabitol <=> L-Arabinose. L-Arabitol + NAD+ <=> L-Arabinose + NADH + H+ (R01758, EC 1.1.1.21). Catalysed by aldehyde reductase: 139222163.
* L-Arabitol <=> L-Arabinose. L-Arabitol + NADP+ <=> L-Arabinose + NADPH + H+ (R01759, EC 1.1.1.21). Catalysed by aldehyde reductase: 139222163.
* (GlcNAc)3 (Man)3 (Asn)1 <=> (GlcNAc)3 (LFuc)1 (Man)3 (Asn)1. GDP-L-fucose + G00014 <=> GDP + G10770 (R09319, EC 2.4.1.68). Catalysed by glycoprotein 6-alpha-L-fucosyltransferase: fut8b.
* (Gal)1 (GlcNAc)3 (LFuc)1 (Man)3 (Asn)1 <=> (Gal)1 (GlcNAc)2 (LFuc)1 (Man)3 (Asn)1. G13057 + H2O <=> N-Acetyl-D-glucosamine + G13058 (R09323, EC 3.2.1.52). Catalysed by hexosaminidase: hexd (139219617).
* Indole-3-acetaldehyde <=> Indole-3-acetate. Indole-3-acetaldehyde + NAD+ + H2O <=> Indole-3-acetate + NADH + H+ (R02678, EC 1.2.1.3). Catalysed by aldehyde dehydrogenase (NAD+): 139199687, 139199695, 139204950, aldh3a2b, aldh16a1; aldehyde dehydrogenase family 9 member A1: 139203011, aldh9a1b; aldehyde dehydrogenase family 7 member A1: aldh7a1.
* L-Tryptophan <=> Indolepyruvate. L-Tryptophan + H2O + Oxygen <=> Indolepyruvate + Ammonia + Hydrogen peroxide (R00677, EC 1.4.3.2). Catalysed by L-amino-acid oxidase: 139222552.
* 3,4-Dihydroxyphenylacetaldehyde <=> 3,4-Dihydroxyphenylacetate. 3,4-Dihydroxyphenylacetaldehyde + NAD+ + H2O <=> 3,4-Dihydroxyphenylacetate + NADH + H+ (R03300, EC 1.2.1.5). Catalysed by aldehyde dehydrogenase (NAD(P)+): aldh3b4, aldh3b1.
* 3,4-Dihydroxyphenylacetaldehyde <=> 3,4-Dihydroxyphenylacetate. 3,4-Dihydroxyphenylacetaldehyde + NADP+ + H2O <=> 3,4-Dihydroxyphenylacetate + NADPH + H+ (R03302, EC 1.2.1.5). Catalysed by aldehyde dehydrogenase (NAD(P)+): aldh3b4, aldh3b1.
* L-Formylkynurenine <=> Formylanthranilate. L-Formylkynurenine + H2O <=> Formylanthranilate + L-Alanine (R03936, EC 3.7.1.3). Catalysed by kynureninase: kynu.
* Anthranilate <=> L-Kynurenine. L-Kynurenine + H2O <=> Anthranilate + L-Alanine (R00987, EC 3.7.1.3). Catalysed by kynureninase: kynu.
* L-Kynurenine <=> 4-(2-Aminophenyl)-2,4-dioxobutanoate. L-Kynurenine + 2-Oxoglutarate <=> 4-(2-Aminophenyl)-2,4-dioxobutanoate + L-Glutamate (R01956, EC 2.6.1.7). Catalysed by kynurenine---oxoglutarate transaminase / cysteine-S-conjugate beta-lyase / glutamine---phenylpyruvate transaminase: 139202498, kyat1; kynurenine/2-aminoadipate aminotransferase: aadat.
* 3-Hydroxyanthranilate <=> Cinnavalininate. 2 3-Hydroxyanthranilate + 4 Oxygen <=> Cinnavalininate + 2 Superoxide + 2 Hydrogen peroxide + 2 H+ (R02670, EC 1.11.1.6). Catalysed by catalase: cat.
* Nicotinate D-ribonucleotide <=> Nicotinate. Nicotinate D-ribonucleotide + Diphosphate + ADP + Orthophosphate <=> Nicotinate + 5-Phospho-alpha-D-ribose 1-diphosphate + ATP + H2O + H+ (R01724, EC 6.3.4.21). Catalysed by nicotinate phosphoribosyltransferase: naprt (139202365).
* 1-Methylnicotinamide <=> N1-Methyl-4-pyridone-5-carboxamide. 1-Methylnicotinamide + Oxygen + H2O <=> N1-Methyl-4-pyridone-5-carboxamide + Hydrogen peroxide + H+ (R04085, EC 1.2.3.1). Catalysed by aldehyde oxidase: aox6.
* 1-Methylnicotinamide <=> N1-Methyl-2-pyridone-5-carboxamide. 1-Methylnicotinamide + Oxygen + H2O <=> N1-Methyl-2-pyridone-5-carboxamide + Hydrogen peroxide + H+ (R08408, EC 1.2.3.1). Catalysed by aldehyde oxidase: aox6.
* Nicotinate D-ribonucleotide <=> Deamino-NAD+. Deamino-NAD+ + H2O <=> AMP + Nicotinate D-ribonucleotide (R03004, EC 3.6.1.22, 3.6.1.9). Catalysed by ectonucleotide pyrophosphatase/phosphodiesterase family member 1/3: 139215468, enpp1; NAD+ diphosphatase: nudt12 (139204319), nudt13 (139220372).
* Nicotinate D-ribonucleotide <=> Nicotinate D-ribonucleoside. Nicotinate D-ribonucleotide + ADP <=> Nicotinate D-ribonucleoside + ATP (R03347, EC 2.7.1.173). Catalysed by nicotinamide/nicotinate riboside kinase: mibp2 (139201883), mibp (139202512), nmrk1 (139204130), 139214489.
* NAD+ <=> Nicotinamide. NAD+ + H2O <=> Nicotinamide + ADP-ribose (R00102, EC 3.2.2.6). Catalysed by ADP-ribosyl cyclase 1: 139221252, 139221290.
* NAD+ <=> NADP+. ATP + NAD+ <=> ADP + NADP+ (R00104, EC 2.7.1.23). Catalysed by NAD+ kinase: nadka (139209919), nadkb (139214045), nadk2 (139219049).
* NAD+ <=> Nicotinamide. NAD+ + Histone N6-acetyl-L-lysine + H2O <=> Nicotinamide + Histone-L-lysine + O-Acetyl-ADP-ribose + H+ (R10633, EC 2.3.1.286). Catalysed by NAD-dependent protein deacetylase sirtuin 2: sirt2 (139199785); NAD-dependent protein deacetylase sirtuin 3: sirt3 (139199661), 139201024; NAD-dependent protein deacetylase sirtuin 7: sirt7 (139199469).
* NAD+ <=> Nicotinamide. NAD+ + Protein N6-acetyl-L-lysine + H2O <=> Nicotinamide + Protein lysine + O-Acetyl-ADP-ribose + H+ (R10634, EC 2.3.1.286). Catalysed by NAD-dependent protein deacetylase sirtuin 2: sirt2; NAD-dependent protein deacetylase sirtuin 3: sirt3, 139201024; NAD-dependent protein deacetylase sirtuin 7: sirt7.
* NAD+ <=> NADP+. NADPH + NAD+ + H+ <=> NADP+ + NADH + H+ (R13176, EC 7.1.1.1). Catalysed by proton-translocating NAD(P)+ transhydrogenase: 139205609, nnt (139218433).
* dGDP <=> dGTP. dGTP + Pyruvate <=> dGDP + Phosphoenolpyruvate (R01858, EC 2.7.1.40). Catalysed by pyruvate kinase: pkmb, pklr, pkma.
* dCDP <=> dCMP. ATP + dCMP <=> ADP + dCDP (R01665, EC 2.7.4.14). Catalysed by UMP-CMP kinase: cmpk1.
* dCDP <=> dCMP. dCDP + H2O <=> dCMP + Orthophosphate (R01667, EC 3.6.1.12). Catalysed by dCTP diphosphatase: dctpp1.
* Links Enzyme N6-(lipoyl)lysine + 4-Methyl-2-oxopentanoate and [Dihydrolipoyllysine-residue (2-methylpropanoyl)transferase] S-(3-methylbutanoyl)dihydrolipoyllysine. 4-Methyl-2-oxopentanoate + Enzyme N6-(lipoyl)lysine <=> [Dihydrolipoyllysine-residue (2-methylpropanoyl)transferase] S-(3-methylbutanoyl)dihydrolipoyllysine + CO2 (R01702, EC 1.2.4.4). Catalysed by 2-oxoisovalerate dehydrogenase E1 component subunit alpha: bckdha; 2-oxoisovalerate dehydrogenase E1 component subunit beta: bckdhb.
* L-Arginine <=> N(omega)-Hydroxyarginine. L-Arginine + Oxygen + NADPH + H+ <=> N(omega)-Hydroxyarginine + NADP+ + H2O (R00558, EC 1.14.13.39). Catalysed by nitric-oxide synthase, brain: nos1 (139203395).
* N(omega)-Hydroxyarginine <=> Nitric oxide. NADPH + 2 N(omega)-Hydroxyarginine + 2 Oxygen + H+ <=> NADP+ + 2 Nitric oxide + 2 L-Citrulline + 2 H2O (R00111, EC 1.14.13.39). Catalysed by nitric-oxide synthase, brain: nos1.
* 4-Guanidinobutanoate <=> 4-Aminobutanoate. L-Arginine + 4-Aminobutanoate <=> L-Ornithine + 4-Guanidinobutanoate (R01989, EC 2.1.4.1). Catalysed by glycine amidinotransferase: gatm.
* 4-Aminobutanoate <=> Homocarnosine. Homocarnosine + H2O <=> 4-Aminobutanoate + L-Histidine (R01992, EC 3.4.13.18). Catalysed by cytosolic nonspecific dipeptidase: cndp2.
* 4-Guanidinobutanoate <=> 4-Aminobutanoate. 4-Guanidinobutanoate + H2O <=> 4-Aminobutanoate + Urea (R01990, EC 3.5.3.7). Catalysed by taurocyamine/4-guanidinobutanoate/3-guanidinopropanoate hydrolase: agmat (139209873).
* D-Arginine <=> 5-Guanidino-2-oxopentanoate. D-Arginine + H2O + Oxygen <=> 5-Guanidino-2-oxopentanoate + Ammonia + Hydrogen peroxide (R02923, EC 1.4.3.3). Catalysed by D-amino-acid oxidase: 139203947.
* L-Citrulline <=> L-Arginine. 2 L-Arginine + 4 Oxygen + 3 NADPH + 3 H+ <=> 2 Nitric oxide + 2 L-Citrulline + 3 NADP+ + 4 H2O (R00557, EC 1.14.13.39). Catalysed by nitric-oxide synthase, brain: nos1.
* Pyridoxal phosphate <=> Pyridoxamine phosphate. Pyridoxamine phosphate + H2O + Oxygen <=> Pyridoxal phosphate + Ammonia + Hydrogen peroxide (R00277, EC 1.4.3.5). Catalysed by pyridoxamine 5'-phosphate oxidase: pnpo.
* Pyridoxamine phosphate <=> Pyridoxamine. ATP + Pyridoxamine <=> ADP + Pyridoxamine phosphate (R02493, EC 2.7.1.35). Catalysed by pyridoxine kinase: 139208383, pdxkb.
* Pyridoxamine phosphate <=> Pyridoxamine. Pyridoxamine + Orthophosphate <=> Pyridoxamine phosphate + H2O (R02494, EC 3.1.3.74). Catalysed by pyridoxal phosphatase: pdxp; pyridoxal phosphate phosphatase PHOSPHO2: phospho2.
* D-Gluconic acid <=> D-Glucono-1,5-lactone. D-Glucono-1,5-lactone + H2O <=> D-Gluconic acid (R01519, EC 3.1.1.17). Catalysed by gluconolactonase: rgn.
* D-Gluconic acid <=> 6-Phospho-D-gluconate. ATP + D-Gluconic acid <=> ADP + 6-Phospho-D-gluconate (R01737, EC 2.7.1.12). Catalysed by gluconokinase: 139204487.
* Tryptamine <=> Indole-3-acetaldehyde. Tryptamine + H2O + Oxygen <=> Indole-3-acetaldehyde + Ammonia + Hydrogen peroxide (R02173, EC 1.4.3.22, 1.4.3.4). Catalysed by monoamine oxidase: maoa, 139218807; diamine oxidase: aoc1 (139220837).
* Pregnenolone <=> 3beta-Hydroxypregn-5-en-20-one sulfate. Pregnenolone + Sulfate <=> 3beta-Hydroxypregn-5-en-20-one sulfate + H2O (R08942, EC 3.1.6.2). Catalysed by steryl-sulfatase: sts.
* Pregnenolone <=> 3beta-Hydroxypregn-5-en-20-one sulfate. Pregnenolone + 3'-Phosphoadenylyl sulfate <=> 3beta-Hydroxypregn-5-en-20-one sulfate + Adenosine 3',5'-bisphosphate (R08978, EC 2.8.2.2). Catalysed by alcohol sulfotransferase: sult2st3, 139219926.
* 17alpha-Hydroxyprogesterone <=> Androstenedione. 17alpha-Hydroxyprogesterone + [Reduced NADPH---hemoprotein reductase] + Oxygen <=> Androstenedione + Acetate + [Oxidized NADPH---hemoprotein reductase] + H2O (R08518, EC 1.14.14.32). Catalysed by steroid 17alpha-monooxygenase / 17alpha-hydroxyprogesterone deacetylase: cyp17a1, cyp17a2.
* Androstenedione <=> 11beta-Hydroxyandrost-4-ene-3,17-dione. 2 Reduced adrenal ferredoxin + Androstenedione + Oxygen + 2 H+ <=> 11beta-Hydroxyandrost-4-ene-3,17-dione + 2 Oxidized adrenal ferredoxin + H2O (R02725, EC 1.14.15.4). Catalysed by steroid 11beta-monooxygenase: cyp11c1.
* 11beta-Hydroxyandrost-4-ene-3,17-dione <=> Adrenosterone. 11beta-Hydroxyandrost-4-ene-3,17-dione + NADP+ <=> Adrenosterone + NADPH + H+ (R04758, EC 1.1.1.146). Catalysed by corticosteroid 11-beta-dehydrogenase isozyme 1: hsd11b1la.
* Androstenedione <=> 5alpha-Androstane-3,17-dione. 5alpha-Androstane-3,17-dione + NADP+ <=> Androstenedione + NADPH + H+ (R10242, EC 1.3.1.22). Catalysed by 3-oxo-5-alpha-steroid 4-dehydrogenase 2: 139199080, srd5a2b; 3-oxo-5-alpha-steroid 4-dehydrogenase 3 / polyprenol reductase: srd5a3.
* Androsterone <=> Androsterone glucuronide. Androsterone + UDP-glucuronate <=> Androsterone glucuronide + UDP (R02478, EC 2.4.1.17). Catalysed by glucuronosyltransferase: 139208240, 139213999.
* Progesterone <=> 5beta-Pregnane-3,20-dione. 5beta-Pregnane-3,20-dione + Acceptor <=> Progesterone + Reduced acceptor (R02215, EC 1.3.99.6). Catalysed by 3-oxo-5-beta-steroid 4-dehydrogenase: 139221640.
* Progesterone <=> 11beta-Hydroxyprogesterone. Progesterone + 2 Reduced ferredoxin + Oxygen + 2 H+ <=> 11beta-Hydroxyprogesterone + 2 Oxidized ferredoxin + H2O (R02218, EC 1.14.15.4). Catalysed by steroid 11beta-monooxygenase: cyp11c1.
* 11beta-Hydroxyprogesterone <=> Corticosterone. 11beta-Hydroxyprogesterone + [Reduced NADPH---hemoprotein reductase] + Oxygen <=> Corticosterone + [Oxidized NADPH---hemoprotein reductase] + H2O (R03849, EC 1.14.14.16). Catalysed by steroid 21-monooxygenase: cyp21a2.
* Progesterone <=> 5beta-Pregnane-3,20-dione. Progesterone + NADPH + H+ <=> 5beta-Pregnane-3,20-dione + NADP+ (R02219, EC 1.3.1.3). Catalysed by 3-oxo-5-beta-steroid 4-dehydrogenase: 139221640.
* Dehydroepiandrosterone <=> Dehydroepiandrosterone sulfate. Dehydroepiandrosterone sulfate + H2O <=> Dehydroepiandrosterone + Sulfate (R03404, EC 3.1.6.2). Catalysed by steryl-sulfatase: sts.
* Dehydroepiandrosterone <=> Dehydroepiandrosterone sulfate. 3'-Phosphoadenylyl sulfate + Dehydroepiandrosterone <=> Adenosine 3',5'-bisphosphate + Dehydroepiandrosterone sulfate (R03405, EC 2.8.2.2). Catalysed by alcohol sulfotransferase: sult2st3, 139219926.
* Estrone <=> Estradiol-17beta. Estradiol-17beta + NAD+ <=> Estrone + NADH + H+ (R02352, EC 1.1.1.62). Catalysed by 17beta-estradiol 17-dehydrogenase: hsd17b1 (139217141); 17beta-estradiol 17-dehydrogenase / very-long-chain 3-oxoacyl-CoA reductase: hsd17b12a (139201658), hsd17b12b (139204216), hsd20b2 (139213357); 17beta-estradiol 17-dehydrogenase / 3alpha(17beta)-hydroxysteroid dehydrogenase (NAD+): hsd17b2; 17beta-estradiol 17-dehydrogenase / 3alpha(17beta)-hydroxysteroid dehydrogenase (NAD+) / 3-oxoacyl-[acyl-carrier protein] reductase alpha subunit: hsd17b8; 17beta-estradiol 17-dehydrogenase / 3beta-hydroxysteroid 3-dehydrogenase: hsd17b7, 139214293.
* Testosterone <=> Androstenediol. Testosterone + H+ + NADH <=> Androstenediol + NAD+ (R02499, EC 1.1.1.145, 5.3.3.1). Catalysed by 3beta-hydroxy-Delta5-steroid dehydrogenase / steroid Delta-isomerase: hsd3b1.
* Estriol <=> 16alpha-Hydroxyestrone. Estriol + NAD+ <=> 16alpha-Hydroxyestrone + NADH + H+ (R04681, EC 1.1.1.62). Catalysed by 17beta-estradiol 17-dehydrogenase: hsd17b1; 17beta-estradiol 17-dehydrogenase / very-long-chain 3-oxoacyl-CoA reductase: hsd17b12a, hsd17b12b, hsd20b2; 17beta-estradiol 17-dehydrogenase / 3alpha(17beta)-hydroxysteroid dehydrogenase (NAD+): hsd17b2; 17beta-estradiol 17-dehydrogenase / 3alpha(17beta)-hydroxysteroid dehydrogenase (NAD+) / 3-oxoacyl-[acyl-carrier protein] reductase alpha subunit: hsd17b8; 17beta-estradiol 17-dehydrogenase / 3beta-hydroxysteroid 3-dehydrogenase: hsd17b7, 139214293.
* Estriol <=> 16alpha-Hydroxyestrone. Estriol + NADP+ <=> 16alpha-Hydroxyestrone + NADPH + H+ (R04682, EC 1.1.1.62). Catalysed by 17beta-estradiol 17-dehydrogenase: hsd17b1; 17beta-estradiol 17-dehydrogenase / very-long-chain 3-oxoacyl-CoA reductase: hsd17b12a, hsd17b12b, hsd20b2; 17beta-estradiol 17-dehydrogenase / 3alpha(17beta)-hydroxysteroid dehydrogenase (NAD+): hsd17b2; 17beta-estradiol 17-dehydrogenase / 3alpha(17beta)-hydroxysteroid dehydrogenase (NAD+) / 3-oxoacyl-[acyl-carrier protein] reductase alpha subunit: hsd17b8; 17beta-estradiol 17-dehydrogenase / 3beta-hydroxysteroid 3-dehydrogenase: hsd17b7, 139214293.
* Estrone <=> Estradiol-17beta. Estradiol-17beta + NADP+ <=> Estrone + NADPH + H+ (R02353, EC 1.1.1.62). Catalysed by 17beta-estradiol 17-dehydrogenase: hsd17b1; 17beta-estradiol 17-dehydrogenase / very-long-chain 3-oxoacyl-CoA reductase: hsd17b12a, hsd17b12b, hsd20b2; 17beta-estradiol 17-dehydrogenase / 3alpha(17beta)-hydroxysteroid dehydrogenase (NAD+): hsd17b2; 17beta-estradiol 17-dehydrogenase / 3alpha(17beta)-hydroxysteroid dehydrogenase (NAD+) / 3-oxoacyl-[acyl-carrier protein] reductase alpha subunit: hsd17b8; 17beta-estradiol 17-dehydrogenase / 3beta-hydroxysteroid 3-dehydrogenase: hsd17b7, 139214293.
* Thymine <=> Thymidine. Thymidine + Orthophosphate <=> Thymine + 2-Deoxy-D-ribose 1-phosphate (R01570, EC 2.4.2.4). Catalysed by thymidine phosphorylase: tymp (139222103).
* Thymidine <=> dTMP. ATP + Thymidine <=> ADP + dTMP (R01567, EC 2.7.1.21). Catalysed by thymidine kinase: tk2 (139210810), tk1 (139225680).
* dTMP <=> dTDP. dTDP + H2O <=> dTMP + Orthophosphate (R02092, EC 3.6.1.5). Catalysed by apyrase: entpd3, entpd1.
* dTDP <=> dTTP. dTTP + H2O <=> dTDP + Orthophosphate (R02095, EC 3.6.1.5). Catalysed by apyrase: entpd3, entpd1.
* dTTP <=> dTMP. dTTP + H2O <=> dTMP + Diphosphate (R11323, EC 3.6.1.9, 3.6.1.-). Catalysed by ectonucleotide pyrophosphatase/phosphodiesterase family member 1/3: 139215468, enpp1; putative bifunctional nucleoside triphosphate pyrophosphatase / methyltransferase: asmtl.
* Thymidine <=> dTMP. dTMP + H2O <=> Thymidine + Orthophosphate (R01569, EC 3.1.3.89). Catalysed by 5'-deoxynucleotidase: hddc2.
* Thomsen-Friedenreich antigen <=> Sialyl T antigen. CMP-N-acetylneuraminate + Thomsen-Friedenreich antigen <=> CMP + Sialyl T antigen (R05913, EC 2.4.3.4). Catalysed by beta-galactoside alpha-2,3-sialyltransferase (sialyltransferase 4B): st3gal2 (139201295).
* Sialyl T antigen <=> (Gal)1 (GalNAc)1 (Neu5Ac)2 (Ser/Thr)1. CMP-N-acetylneuraminate + Sialyl T antigen <=> CMP + G00027 (R05914, EC 2.4.3.3, 2.4.3.7). Catalysed by N-acetylgalactosaminide alpha-2,6-sialyltransferase (sialyltransferase 7D): st6galnac4 (139218794), 139225226; alpha-N-acetylgalactosaminide alpha-2,6-sialyltransferase (sialyltransferase 7B): st6galnac2 (139217349), st6galnac (139220105).
* (GalNAc)1 (GlcNAc)1 (Ser/Thr)1 <=> (Gal)1 (GalNAc)1 (GlcNAc)1 (Ser/Thr)1. UDP-D-galactose + G00031 <=> UDP + G00032 (R07628, EC 2.4.1.-). Catalysed by beta-1,4-galactosyltransferase 5: b4galt5.
* Biotin <=> Biotinyl-5'-AMP. ATP + Biotin <=> Diphosphate + Biotinyl-5'-AMP (R01074, EC 6.3.4.10, 6.3.4.11, 6.3.4.15, 6.3.4.9). Catalysed by biotin---protein ligase: hlcs (139213466).
* Biotinyl-5'-AMP <=> Holo-[carboxylase]. Biotinyl-5'-AMP + Apo-[carboxylase] <=> AMP + Holo-[carboxylase] (R05145, EC 6.3.4.10, 6.3.4.11, 6.3.4.15, 6.3.4.9). Catalysed by biotin---protein ligase: hlcs.
* HCO3- <=> CO2. HCO3- + H+ <=> CO2 + H2O (R10092, EC 4.2.1.1). Catalysed by carbonic anhydrase: ca7 (139198912), ca12 (139201234), ca5a (139201540), ca14 (139205678), ca6 (139209558), ca8 (139214683), car15 (139219299); carbonic anhydrase 2: cahz (139213810), 139220868; carbonic anhydrase 4: ca4b (139200246), ca4a (139213165), ca4c (139213470), 139220192, ca15b (139220389).
* Starch <=> Dextrin. Starch <=> Dextrin + Maltose (R02112, EC 3.2.1.1). Catalysed by alpha-amylase: 139214346.
* Maltodextrin <=> Maltose. Maltodextrin + H2O <=> Maltose (R11262, EC 3.2.1.1). Catalysed by alpha-amylase: 139214346.
* Maltose <=> D-Glucose. Maltose + H2O <=> 2 D-Glucose (R00028, EC 3.2.1.20). Catalysed by lysosomal alpha-glucosidase: gaa2, gaa; neutral alpha-glucosidase C: ganc.
* S-Adenosyl-L-homocysteine <=> S-Adenosyl-L-methionine. S-Adenosyl-L-methionine + Glycine <=> S-Adenosyl-L-homocysteine + Sarcosine (R00367, EC 2.1.1.20). Catalysed by glycine N-methyltransferase: gnmt (139212364).
* 6-Pyruvoyltetrahydropterin <=> 6-Lactoyl-5,6,7,8-tetrahydropterin. 6-Lactoyl-5,6,7,8-tetrahydropterin + NADP+ <=> 6-Pyruvoyltetrahydropterin + NADPH + H+ (R04285, EC 1.1.1.184, 1.1.1.21). Catalysed by aldehyde reductase: 139222163; carbonyl reductase 1: cbr1 (139210572).
* 6-Lactoyl-5,6,7,8-tetrahydropterin <=> Tetrahydrobiopterin. Tetrahydrobiopterin + NADP+ <=> 6-Lactoyl-5,6,7,8-tetrahydropterin + NADPH + H+ (R01813, EC 1.1.1.153). Catalysed by sepiapterin reductase: sprb, 139219062.
* Tetrahydrobiopterin <=> Dihydrobiopterin. Dihydrobiopterin + NADH + H+ <=> Tetrahydrobiopterin + NAD+ (R01793, EC 1.5.1.34). Catalysed by dihydropteridine reductase: qdpra (139207017).
* 7,8-Dihydrobiopterin <=> Sepiapterin. 7,8-Dihydrobiopterin + NADP+ <=> Sepiapterin + NADPH + H+ (R02975, EC 1.1.1.153, 1.1.1.184). Catalysed by sepiapterin reductase: sprb, 139219062; carbonyl reductase 1: cbr1.
* Tetrahydrobiopterin <=> Dihydrobiopterin. Dihydrobiopterin + NADPH + H+ <=> Tetrahydrobiopterin + NADP+ (R01794, EC 1.5.1.34). Catalysed by dihydropteridine reductase: qdpra.
* Tetrahydrobiopterin <=> 4a-Hydroxytetrahydrobiopterin. L-Phenylalanine + Tetrahydrobiopterin + Oxygen <=> L-Tyrosine + 4a-Hydroxytetrahydrobiopterin (R07211, EC 1.14.16.1). Catalysed by phenylalanine-4-hydroxylase: pah.
* 4a-Hydroxytetrahydrobiopterin <=> Dihydrobiopterin. 4a-Hydroxytetrahydrobiopterin <=> Dihydrobiopterin + H2O (R04734, EC 4.2.1.96). Catalysed by 4a-hydroxytetrahydrobiopterin dehydratase: pcbd1 (139210844), 139213276.
* Tetrahydrobiopterin <=> 4a-Hydroxytetrahydrobiopterin. L-Tyrosine + Tetrahydrobiopterin + Oxygen <=> 3,4-Dihydroxy-L-phenylalanine + 4a-Hydroxytetrahydrobiopterin (R07212, EC 1.14.16.2). Catalysed by tyrosine 3-monooxygenase: th, th2.
* Tetrahydrobiopterin <=> 4a-Hydroxytetrahydrobiopterin. L-Tryptophan + Tetrahydrobiopterin + Oxygen <=> 5-Hydroxy-L-tryptophan + 4a-Hydroxytetrahydrobiopterin (R07213, EC 1.14.16.4). Catalysed by tryptophan 5-monooxygenase: tph2, tph1a, 139209724.
* Tetrahydrobiopterin <=> 6-(1'-Hydroxy-2'-oxopropyl)-tetrahydropterin. Tetrahydrobiopterin + NADP+ <=> 6-(1'-Hydroxy-2'-oxopropyl)-tetrahydropterin + NADPH + H+ (R11764, EC 1.1.1.21). Catalysed by aldehyde reductase: 139222163.
* 6-(1'-Hydroxy-2'-oxopropyl)-tetrahydropterin <=> 6-Pyruvoyltetrahydropterin. 6-(1'-Hydroxy-2'-oxopropyl)-tetrahydropterin + NADP+ <=> 6-Pyruvoyltetrahydropterin + NADPH + H+ (R11763, EC 1.1.1.153). Catalysed by sepiapterin reductase: sprb, 139219062.
* Tetrahydrobiopterin <=> 7,8-Dihydrobiopterin. Tetrahydrobiopterin + NADP+ <=> 7,8-Dihydrobiopterin + NADPH + H+ (R11765, EC 1.5.1.3). Catalysed by dihydrofolate reductase: 139201988, dhfr.
* Naringenin <=> Naringenin 7-O-beta-D-glucoside. Naringenin 7-O-beta-D-glucoside + H2O <=> Naringenin + beta-D-Glucose (R13081, EC 3.2.1.21). Catalysed by beta-glucosidase: gba3.
* N-Acetylneuraminate <=> N-Acetyl-D-mannosamine. N-Acetylneuraminate <=> N-Acetyl-D-mannosamine + Pyruvate (R01811, EC 4.1.3.3). Catalysed by N-acetylneuraminate lyase: npl (139202896), 139224830.
* Tyramine <=> 4-Hydroxyphenylacetaldehyde. Tyramine + H2O + Oxygen <=> 4-Hydroxyphenylacetaldehyde + Ammonia + Hydrogen peroxide (R02382, EC 1.4.3.21, 1.4.3.4). Catalysed by monoamine oxidase: maoa, 139218807; primary-amine oxidase: 139216744, aoc2.
* Very-long-chain acyl-CoA <=> Very-long-chain trans-2,3-dehydroacyl-CoA. Very-long-chain acyl-CoA + NADP+ <=> Very-long-chain trans-2,3-dehydroacyl-CoA + NADPH + H+ (R10828, EC 1.3.1.93). Catalysed by very-long-chain enoyl-CoA reductase: tecrb (139198933), tecra (139216618), tecrl2a (139221119).
* 1,3-Diaminopropane <=> 3-Aminopropanal. 1,3-Diaminopropane + Oxygen + H2O <=> 3-Aminopropanal + Ammonia + Hydrogen peroxide (R03139, EC 1.4.3.21). Catalysed by primary-amine oxidase: 139216744, aoc2.
* (S)-4-Hydroxymandelonitrile <=> Dhurrin. Dhurrin + H2O <=> (S)-4-Hydroxymandelonitrile + beta-D-Glucose (R10035, EC 3.2.1.21). Catalysed by beta-glucosidase: gba3.
* Sphinganine 1-phosphate <=> Ethanolamine phosphate. Sphinganine 1-phosphate <=> Ethanolamine phosphate + Hexadecanal (R02464, EC 4.1.2.27). Catalysed by sphinganine-1-phosphate aldolase: sgpl1.
* Ethanolamine phosphate <=> Acetaldehyde. Ethanolamine phosphate + H2O <=> Acetaldehyde + Ammonia + Orthophosphate (R00748, EC 4.2.3.2). Catalysed by ethanolamine-phosphate phospho-lyase: etnppl (139222711).
* Sphinganine <=> Dihydroceramide. Dihydroceramide + H2O <=> Fatty acid + Sphinganine (R06518, EC 3.5.1.23). Catalysed by dihydroceramidase: acer3 (139213022); acid ceramidase: asah1b; neutral ceramidase: asah2.
* Sphinganine <=> Sphinganine 1-phosphate. Sphinganine 1-phosphate + H2O <=> Sphinganine + Orthophosphate (R06520, EC 3.1.3.4). Catalysed by phospholipid phosphatase: 139198913, plpp3, plpp2b, 139203795, 139211753, ppap2d, plpp1a; sphingosine-1-phosphate phosphatase 1: sgpp1b (139212293), 139218209; sphingosine-1-phosphate phosphotase 2: sgpp2 (139200323).
* Phytosphingosine <=> Phytoceramide. Phytoceramide + H2O <=> Fatty acid + Phytosphingosine (R06528, EC 3.5.1.23). Catalysed by acid ceramidase: asah1b; neutral ceramidase: asah2.
* N-Acylsphingosine <=> Ceramide 1-phosphate. ATP + N-Acylsphingosine <=> ADP + Ceramide 1-phosphate (R01495, EC 2.7.1.138). Catalysed by ceramide kinase: 139201574.
* N-Acylsphingosine <=> Sphingosine. Acyl-CoA + Sphingosine <=> CoA + N-Acylsphingosine (R01496, EC 2.3.1.291, 2.3.1.297, 2.3.1.298, 2.3.1.299). Catalysed by sphingoid base N-stearoyltransferase: cers1; sphingoid base N-palmitoyltransferase: cers6, 139210110, cers5; very-long-chain ceramide synthase: cers4a, cers2b, 139214255, cers2a; very-long-chain ceramide synthase / ultra-long-chain ceramide synthase: cers3b, cers3a.
* Sphingosine <=> Psychosine. UDP-alpha-D-galactose + Sphingosine <=> UDP + Psychosine (R01928, EC 2.4.1.47). Catalysed by ceramide galactosyltransferase: ugt8.
* Sphingosine <=> Sphingosine 1-phosphate. Sphingosine 1-phosphate + H2O <=> Sphingosine + Orthophosphate (R06521, EC 3.1.3.4). Catalysed by phospholipid phosphatase: 139198913, plpp3, plpp2b, 139203795, 139211753, ppap2d, plpp1a; sphingosine-1-phosphate phosphatase 1: sgpp1b, 139218209; sphingosine-1-phosphate phosphotase 2: sgpp2.
* Sphingosine <=> Psychosine. Psychosine + H2O <=> D-Galactose + Sphingosine (R13179, EC 3.2.1.46). Catalysed by galactosylceramidase: galcb (139212277).
* N-Acylsphingosine <=> Glucosylceramide. Glucosylceramide + H2O <=> D-Glucose + N-Acylsphingosine (R01498, EC 3.2.1.45). Catalysed by glucosylceramidase: gba1 (139205031); non-lysosomal glucosylceramidase: gba2 (139222500).
